# Cardiolipin Biosynthesis CL(i-12:0/i-12:0/18:2(9Z,11Z)/23:0) (SMP0554001)

Organism: Bos taurus
Category: Metabolite Pathway / Metabolic
Propagated by homology from SMP0375950

## Description
Cardiolipin (CL) is an important component of the inner mitochondrial membrane where it constitutes about 20% of the total lipid composition. It is essential for the optimal function of numerous enzymes that are involved in mitochondrial energy metabolism (Wikipedia). Cardiolipin biosynthesis occurs mainly in the mitochondria, but there also exists an alternative synthesis route for CDP-diacylglycerol that takes place in the endoplasmic reticulum. This second route may supplement this pathway. All membrane-localized enzymes are coloured dark green in the image. First, dihydroxyacetone phosphate (or glycerone phosphate) from glycolysis is used by the cytosolic enzyme glycerol-3-phosphate dehydrogenase [NAD(+)] to synthesize sn-glycerol 3-phosphate. Second, the mitochondrial outer membrane enzyme glycerol-3-phosphate acyltransferase esterifies an acyl-group to the sn-1 position of sn-glycerol 3-phosphate to form 1-acyl-sn-glycerol 3-phosphate (lysophosphatidic acid or LPA). Third, the enzyme 1-acyl-sn-glycerol-3-phosphate acyltransferase converts LPA into phosphatidic acid (PA or 1,2-diacyl-sn-glycerol 3-phosphate) by esterifying an acyl-group to the sn-2 position of the glycerol backbone. PA is then transferred to the inner mitochondrial membrane to continue cardiolipin synthesis. Fourth, magnesium-dependent phosphatidate cytidylyltransferase catalyzes the conversion of PA into CDP-diacylglycerol. Fifth, CDP-diacylglycerol--glycerol-3-phosphate 3-phosphatidyltransferase synthesizes phosphatidylglycerophosphate (PGP). Sixth, phosphatidylglycerophosphatase and protein-tyrosine phosphatase dephosphorylates PGP to form phosphatidylglycerol (PG). Last, cardiolipin synthase catalyzes the synthesis of cardiolipin by transferring a phosphatidyl group from a second CDP-diacylglycerol to PG. It requires a divalent metal cation cofactor.

## Reactions among these elements
1. Dihydroxyacetone phosphate + NADH => Glycerol 3-phosphate + NAD; catalysed by Glycerol-3-phosphate dehydrogenase [NAD(+)], cytoplasmic (GPD1)
2. Isododecanoyl-CoA + Glycerol 3-phosphate => Coenzyme A + LysoPA(i-12:0/0:0); catalysed by Glycerol-3-phosphate acyltransferase
3. LysoPA(i-12:0/0:0) + Isododecanoyl-CoA => PA(i-12:0/i-12:0) + Coenzyme A; catalysed by 1-Acyl-sn-glycerol-3-phosphate acyltransferase epsilon
4. Cytidine triphosphate + PA(i-12:0/i-12:0) => Pyrophosphate + CDP-DG(i-12:0/i-12:0); catalysed by Phosphatidate cytidylyltransferase 2
5. CDP-DG(i-12:0/i-12:0) + Glycerol 3-phosphate => PGP(i-12:0/i-12:0) + Cytidine monophosphate; catalysed by CDP-diacylglycerol--glycerol-3-phosphate 3-phosphatidyltransferase, mitochondrial

## Proteins
Glycerol-3-phosphate dehydrogenase [NAD(+)], cytoplasmic (GPD1, Q5EA88); Glycerol-3-phosphate dehydrogenase [NAD(+)], cytoplasmic (GPD1, Q2HJE6); Phosphatidate cytidylyltransferase 2 (CDS2, A0JNC1); CDP-diacylglycerol--glycerol-3-phosphate 3-phosphatidyltransferase, mitochondrial (PGS1, Q2KJ28); Glycerol-3-phosphate acyltransferase; 1-Acyl-sn-glycerol-3-phosphate acyltransferase epsilon; Phosphatidylglycerophosphatase and protein-tyrosine phosphatase 1; Cardiolipin synthase

## Genes in the diagram
GPAM, AGPAT4, PTPMT1, CRLS1

## Metabolites
CDP-DG(i-12:0/i-12:0); Coenzyme A; Cytidine monophosphate; Cytidine triphosphate; Dihydroxyacetone phosphate; Glycerol 3-phosphate; Hydrogen Ion; Isododecanoyl-CoA; LysoPA(i-12:0/0:0); NAD; NADH; PA(i-12:0/i-12:0); PG(16:0/16:0); PGP(i-12:0/i-12:0); Phosphate; Pyrophosphate; Water

## References
PMID 16305752, PMID 16276094, PMID 19393038